One subsystem of L_lactis_NZ9000 (DriesClose/Validation-PaRMMoSaHN), a genome-scale metabolic model of an organism or community that the file does not name: 6 reactions and 2 genes.

1. D-glucose-6-phosphate aldose-ketose-isomerase, EC 5.3.1.9
   D-glucose-6-phosphate ⇌ D-fructose-6-phosphate  (cytosol)
   Genes: KDHFCO_12730

2. L-glutamine:D-fructose-6-phosphate isomerase (deaminating), EC 2.6.1.16, 5.3.1.19
   L-Glutamine + D-fructose-6-phosphate ⇌ L-Glutamate + D-Glucosamine phosphate  (cytosol)
   Genes: KDHFCO_07875

3. L-glutamine:D-fructose-6-phosphate isomerase (deaminating), EC 2.6.1.16, 5.3.1.19
   L-Glutamine + 6-O-phosphonato-beta-D-fructofuranose ⇌ L-Glutamate + D-Glucosamine phosphate  (cytosol)
   Genes: KDHFCO_07875

4. beta-D-Glucose 6-phosphate ketol-isomerase, EC 5.3.1.9
   beta-D-Glucose 6-phosphate ⇌ D-fructose-6-phosphate  (cytosol)
   Genes: KDHFCO_12730

5. alpha-D-Glucose 6-phosphate ketol-isomerase, EC 5.3.1.9
   D-glucose-6-phosphate ⇌ beta-D-Glucose 6-phosphate  (cytosol)
   Genes: KDHFCO_12730

6. alpha-D-Glucose 6-phosphate ketol-isomerase, EC 5.3.1.9
   6-O-phosphonato-alpha-D-glucopyranose ⇌ 6-O-phosphonato-beta-D-fructofuranose  (cytosol)
   Genes: KDHFCO_12730

Subsystem: UDP-N-acetyl-D-galactosamine biosynthesis III